CS_bin_19_pep (JianfengLiu1/Biohydrogen_GEMs_iMeta): Glycerophospholipid metabolism
Organism: an organism or community that the file does not name
40 reactions and 5 genes.
The model file names no subsystems; reactions are grouped by the subsystem or pathway that their identifiers have in BiGG, VMH, KEGG or MetaCyc, so a group may be only a fragment of its pathway.

- 2-Acyl-sn-glycero-3-phosphoethanolamine (n-C12:0) + ATP + Dodecanoate (n-C12:0) -> AMP + Phosphatidylethanolamine (didodecanoyl, n-C12:0) + Diphosphate in the cytosol. 2-acyl-glycerophospho-ethanolamine acyltransferase (n-C12:0), encoded by CS_bin_19_GM001122 or CS_bin_19_GM001475. MetaNetX MNXR94757.
- 2-Acyl-sn-glycero-3-phosphoethanolamine (n-C14:0) + ATP + Tetradecanoate (n-C14:0) -> AMP + Phosphatidylethanolamine (ditetradecanoyl, n-C14:0) + Diphosphate in the cytosol. 2-acyl-glycerophospho-ethanolamine acyltransferase (n-C14:0), encoded by CS_bin_19_GM001122 or CS_bin_19_GM001475. MetaNetX MNXR94758.
- 2-Acyl-sn-glycero-3-phosphoethanolamine (n-C14:1) + ATP + Tetradecenoate (n-C14:1) -> AMP + Phosphatidylethanolamine (ditetradec-7-enoyl, n-C14:1) + Diphosphate in the cytosol. 2-acyl-glycerophospho-ethanolamine acyltransferase (n-C14:1), encoded by CS_bin_19_GM001122 or CS_bin_19_GM001475. MetaNetX MNXR94759.
- 2-Acyl-sn-glycero-3-phosphoethanolamine (n-C16:0) + ATP + Hexadecanoate (n-C16:0) -> AMP + Phosphatidylethanolamine (dihexadecanoyl, n-C16:0) + Diphosphate in the cytosol. 2-acyl-glycerophospho-ethanolamine acyltransferase (n-C16:0) (EC 2.3.1.40), encoded by CS_bin_19_GM001122 or CS_bin_19_GM001475. MetaNetX MNXR94760.
- 2-Acyl-sn-glycero-3-phosphoethanolamine (n-C16:1) + ATP + Hexadecenoate (n-C16:1) -> AMP + Phosphatidylethanolamine (dihexadec-9enoyl, n-C16:1) + Diphosphate in the cytosol. 2-acyl-glycerophospho-ethanolamine acyltransferase (n-C16:1), encoded by CS_bin_19_GM001122 or CS_bin_19_GM001475. MetaNetX MNXR94761.
- 2-Acyl-sn-glycero-3-phosphoethanolamine (n-C18:0) + ATP + Octadecanoate (n-C18:0) -> AMP + Phosphatidylethanolamine (dioctadecanoyl, n-C18:0) + Diphosphate in the cytosol. 2-acyl-glycerophospho-ethanolamine acyltransferase (n-C18:0) (EC 2.3.1.40), encoded by CS_bin_19_GM001122 or CS_bin_19_GM001475. MetaNetX MNXR94762.
- 2-Acyl-sn-glycero-3-phosphoethanolamine (n-C18:1) + ATP + Octadecenoate (n-C18:1) -> AMP + Phosphatidylethanolamine (dioctadec-11-enoyl, n-C18:1) + Diphosphate in the cytosol. 2-acyl-glycerophospho-ethanolamine acyltransferase (n-C18:1), encoded by CS_bin_19_GM001122 or CS_bin_19_GM001475. MetaNetX MNXR94763.
- 2-Acyl-sn-glycero-3-phosphoglycerol (n-C12:0) + ATP + Dodecanoate (n-C12:0) -> AMP + Phosphatidylglycerol (didodecanoyl, n-C12:0) + Diphosphate in the cytosol. 2-acyl-glycerophospho-glycerol acyltransferase (n-C12:0), encoded by CS_bin_19_GM001122 or CS_bin_19_GM001475. MetaNetX MNXR94771.
- 2-Acyl-sn-glycero-3-phosphoglycerol (n-C14:0) + ATP + Tetradecanoate (n-C14:0) -> AMP + Phosphatidylglycerol (ditetradecanoyl, n-C14:0) + Diphosphate in the cytosol. 2-acyl-glycerophospho-glycerol acyltransferase (n-C14:0), encoded by CS_bin_19_GM001122 or CS_bin_19_GM001475. MetaNetX MNXR94772.
- 2-Acyl-sn-glycero-3-phosphoglycerol (n-C14:1) + ATP + Tetradecenoate (n-C14:1) -> AMP + Phosphatidylglycerol (ditetradec-7-enoyl, n-C14:1) + Diphosphate in the cytosol. 2-acyl-glycerophospho-glycerol acyltransferase (n-C14:1), encoded by CS_bin_19_GM001122 or CS_bin_19_GM001475. MetaNetX MNXR94773.
- 2-Acyl-sn-glycero-3-phosphoglycerol (n-C16:0) + ATP + Hexadecanoate (n-C16:0) -> AMP + Phosphatidylglycerol (dihexadecanoyl, n-C16:0) + Diphosphate in the cytosol. 2-acyl-glycerophospho-glycerol acyltransferase (n-C16:0), encoded by CS_bin_19_GM001122 or CS_bin_19_GM001475. MetaNetX MNXR94774.
- 2 Phosphatidylglycerol (dihexadecanoyl, n-C16:0) <-> Cardiolipin (tetrahexadecanoyl, n-C16:0) + Glycerol in the cytosol. Cardiolipin synthase (n-C16:0), encoded by CS_bin_19_GM000592. MetaNetX MNXR96784.
- CDP-1,2-dihexadecanoylglycerol + Phosphatidylglycerol (dihexadecanoyl, n-C16:0) <-> Cardiolipin (tetrahexadecanoyl, n-C16:0) + CMP + H+ in the cytosol. CLS, no gene assigned.
- 2-Acyl-sn-glycero-3-phosphoglycerol (n-C16:1) + ATP + Hexadecenoate (n-C16:1) -> AMP + Phosphatidylglycerol (dihexadec-9-enoyl, n-C16:1) + Diphosphate in the cytosol. 2-acyl-glycerophospho-glycerol acyltransferase (n-C16:1), encoded by CS_bin_19_GM001122 or CS_bin_19_GM001475. MetaNetX MNXR94775.
- 2-Acyl-sn-glycero-3-phosphoglycerol (n-C18:0) + ATP + Octadecanoate (n-C18:0) -> AMP + Phosphatidylglycerol (dioctadecanoyl, n-C18:0) + Diphosphate in the cytosol. 2-acyl-glycerophospho-glycerol acyltransferase (n-C18:0), encoded by CS_bin_19_GM001122 or CS_bin_19_GM001475. MetaNetX MNXR94776.
- 2-Acyl-sn-glycero-3-phosphoglycerol (n-C18:1) + ATP + Octadecenoate (n-C18:1) -> AMP + Phosphatidylglycerol (dioctadec-11-enoyl, n-C18:1) + Diphosphate in the cytosol. 2-acyl-glycerophospho-glycerol acyltransferase (n-C18:1), encoded by CS_bin_19_GM001122 or CS_bin_19_GM001475. MetaNetX MNXR94777.
- 1,2-Diacyl-sn-glycerol (didodecanoyl, n-C12:0) + ATP -> ADP + H+ + 1,2-didodecanoyl-sn-glycerol 3-phosphate in the cytosol. Diacylglycerol kinase (n-C12:0), no gene assigned. MetaNetX MNXR97091.
- CTP + H+ + 1,2-didodecanoyl-sn-glycerol 3-phosphate -> CDP-1,2-didodecanoylglycerol + Diphosphate in the cytosol. CDP-diacylglycerol synthetase (n-C12:0) (EC 2.7.7.41), encoded by CS_bin_19_GM000747. MetaNetX MNXR97154.
- CDP-1,2-didodecanoylglycerol + Glycerol 3-phosphate -> CMP + H+ + Phosphatidylglycerophosphate (didodecanoyl, n-C12:0) in the cytosol. Phosphatidylglycerol synthase (n-C12:0) (EC 2.7.8.5), no gene assigned. MetaNetX MNXR102589.
- Dihydroxyacetone phosphate + H+ + NADH <-> Glycerol 3-phosphate + NAD+ in the cytosol. Glycerol 3 phosphate dehydrogenase  NAD (EC 1.1.1.8, 1.1.1.94), encoded by CS_bin_19_GM000651. Rhea 11092, 11093; KEGG R00842; MetaNetX MNXR99876.
- CDP-1,2-dihexadecanoylglycerol + Glycerol 3-phosphate -> CMP + H+ + Phosphatidylglycerophosphate (dihexadecanoyl, n-C16:0) in the cytosol. Phosphatidylglycerol synthase (n-C16:0) (EC 2.7.8.5), no gene assigned. MetaNetX MNXR102592.
- H2O + Phosphatidylglycerophosphate (didodecanoyl, n-C12:0) -> Phosphatidylglycerol (didodecanoyl, n-C12:0) + Phosphate in the periplasm. Phosphatidylglycerol phosphate phosphatase (periplasm, n-C14:0) (EC 3.1.3.27), no gene assigned. MetaNetX MNXR102560.
- 2 Phosphatidylglycerol (didodecanoyl, n-C12:0) <-> Cardiolipin (tetradodecanoyl, n-C12:0) + Glycerol in the periplasm. Cardiolipin synthase (periplasmic, n-C12:0), no gene assigned. MetaNetX MNXR96781.
- Cardiolipin (tetradodecanoyl, n-C12:0) + H2O -> H+ + 1,2-didodecanoyl-sn-glycerol 3-phosphate + Phosphatidylglycerol (didodecanoyl, n-C12:0) in the periplasm. Cardiolipin hydrolase (periplasm, n-C12:0), no gene assigned. MetaNetX MNXR96774.
- H2O + 1,2-didodecanoyl-sn-glycerol 3-phosphate -> 1,2-Diacyl-sn-glycerol (didodecanoyl, n-C12:0) + Phosphate in the periplasm. Phosphatidate phosphatase (periplasmic, n-C12:0), no gene assigned. MetaNetX MNXR102347.
- H2O + Phosphatidylglycerol (didodecanoyl, n-C12:0) -> 2-Acyl-sn-glycero-3-phosphoglycerol (n-C12:0) + Dodecanoate (n-C12:0) + H+ in the periplasm. Phospholipase A1 (phosphatidylglycerol, n-C12:0) (periplasm), no gene assigned. MetaNetX MNXR102981.
- H2O + Phosphatidylglycerophosphate (dihexadecanoyl, n-C16:0) -> Phosphatidylglycerol (dihexadecanoyl, n-C16:0) + Phosphate in the periplasm. Phosphatidylglycerol phosphate phosphatase (periplasm, n-C16:0) (EC 3.1.3.27), no gene assigned. MetaNetX MNXR102563.
- H2O + Phosphatidylglycerol (dihexadecanoyl, n-C16:0) -> 2-Acyl-sn-glycero-3-phosphoglycerol (n-C16:0) + H+ + Hexadecanoate (n-C16:0) in the periplasm. Phospholipase A1 (phosphatidylglycerol, n-C16:0) (periplasm), no gene assigned. MetaNetX MNXR102984.
- H2O + Phosphatidylethanolamine (didodecanoyl, n-C12:0) -> 2-Acyl-sn-glycero-3-phosphoethanolamine (n-C12:0) + Dodecanoate (n-C12:0) + H+ in the periplasm. Phospholipase A1 (phosphatidylethanolamine, n-C12:0) (periplasm), no gene assigned. MetaNetX MNXR102974.
- H2O + Phosphatidylethanolamine (ditetradecanoyl, n-C14:0) -> 2-Acyl-sn-glycero-3-phosphoethanolamine (n-C14:0) + H+ + Tetradecanoate (n-C14:0) in the periplasm. Phospholipase A1 (phosphatidylethanolamine, n-C14:0) (periplasm), no gene assigned. MetaNetX MNXR102975.
- H2O + Phosphatidylethanolamine (ditetradec-7-enoyl, n-C14:1) -> 2-Acyl-sn-glycero-3-phosphoethanolamine (n-C14:1) + H+ + Tetradecenoate (n-C14:1) in the periplasm. Phospholipase A1 (phosphatidylethanolamine, n-C14:1) (periplasm), no gene assigned. MetaNetX MNXR102976.
- H2O + Phosphatidylethanolamine (dihexadecanoyl, n-C16:0) -> 2-Acyl-sn-glycero-3-phosphoethanolamine (n-C16:0) + H+ + Hexadecanoate (n-C16:0) in the periplasm. Phospholipase A1 (phosphatidylethanolamine, n-C16:0) (periplasm) (EC 3.1.1.32), no gene assigned. MetaNetX MNXR102977.
- H2O + Phosphatidylethanolamine (dihexadec-9enoyl, n-C16:1) -> 2-Acyl-sn-glycero-3-phosphoethanolamine (n-C16:1) + H+ + Hexadecenoate (n-C16:1) in the periplasm. Phospholipase A1 (phosphatidylethanolamine, n-C16:1) (periplasm), no gene assigned. MetaNetX MNXR102978.
- H2O + Phosphatidylethanolamine (dioctadecanoyl, n-C18:0) -> 2-Acyl-sn-glycero-3-phosphoethanolamine (n-C18:0) + H+ + Octadecanoate (n-C18:0) in the periplasm. Phospholipase A1 (phosphatidylethanolamine, n-C18:0) (periplasm) (EC 3.1.1.32), no gene assigned. MetaNetX MNXR102979.
- H2O + Phosphatidylethanolamine (dioctadec-11-enoyl, n-C18:1) -> 2-Acyl-sn-glycero-3-phosphoethanolamine (n-C18:1) + H+ + Octadecenoate (n-C18:1) in the periplasm. Phospholipase A1 (phosphatidylethanolamine, n-C18:1) (periplasm), no gene assigned. MetaNetX MNXR102980.
- H2O + Phosphatidylglycerol (ditetradecanoyl, n-C14:0) -> 2-Acyl-sn-glycero-3-phosphoglycerol (n-C14:0) + H+ + Tetradecanoate (n-C14:0) in the periplasm. Phospholipase A1 (phosphatidylglycerol, n-C14:0) (periplasm), no gene assigned. MetaNetX MNXR102982.
- H2O + Phosphatidylglycerol (ditetradec-7-enoyl, n-C14:1) -> 2-Acyl-sn-glycero-3-phosphoglycerol (n-C14:1) + H+ + Tetradecenoate (n-C14:1) in the periplasm. Phospholipase A1 (phosphatidylglycerol, n-C14:1) (periplasm), no gene assigned. MetaNetX MNXR102983.
- H2O + Phosphatidylglycerol (dihexadec-9-enoyl, n-C16:1) -> 2-Acyl-sn-glycero-3-phosphoglycerol (n-C16:1) + H+ + Hexadecenoate (n-C16:1) in the periplasm. Phospholipase A1 (phosphatidylglycerol, n-C16:1) (periplasm), no gene assigned. MetaNetX MNXR102985.
- H2O + Phosphatidylglycerol (dioctadecanoyl, n-C18:0) -> 2-Acyl-sn-glycero-3-phosphoglycerol (n-C18:0) + H+ + Octadecanoate (n-C18:0) in the periplasm. Phospholipase A1 (phosphatidylglycerol, n-C18:0) (periplasm), no gene assigned. MetaNetX MNXR102986.
- H2O + Phosphatidylglycerol (dioctadec-11-enoyl, n-C18:1) -> 2-Acyl-sn-glycero-3-phosphoglycerol (n-C18:1) + H+ + Octadecenoate (n-C18:1) in the periplasm. Phospholipase A1 (phosphatidylglycerol, n-C18:1) (periplasm), no gene assigned. MetaNetX MNXR102987.

Genes: CS_bin_19_GM001122, CS_bin_19_GM001475, CS_bin_19_GM000592, CS_bin_19_GM000747, CS_bin_19_GM000651